One subsystem of SRR9206191.asm1 (Gibbons-Lab/2021_microbiome_course_data), a genome-scale metabolic model of an organism or community that the file does not name: 4 reactions and 4 genes.
The model file names no subsystems; reactions are grouped by the subsystem or pathway that their identifiers have in BiGG, VMH, KEGG or MetaCyc, so a group may be only a fragment of its pathway.

- Cadmium [cytosol] + H+ [periplasm] => Cadmium [extracellular space] + H+ [cytosol]. Cadmium  Cd2  transport out via proton antiport  cytosolexternal, encoded by k141_115_13 and k141_33_197 and k141_38_128.
- Cadmium [periplasm] + H+ [periplasm] => Cadmium [extracellular space] + H+ [cytosol]. Cadmium  Cd2  transport out via proton antiport  periplasmexternal, encoded by k141_115_13 and k141_33_197 and k141_38_128.
- H+ [periplasm] + Zinc [cytosol] => H+ [cytosol] + Zinc [extracellular space]. Zinc  Zn2  transport out via proton antiport  cytosolexternal, encoded by (k141_115_13 and k141_33_197 and k141_38_128) or (k141_33_197 and k141_38_128 and k141_38_129).
- H+ [periplasm] + Zinc [periplasm] => H+ [cytosol] + Zinc [extracellular space]. Zinc  Zn2  transport out via proton antiport  periplasmexternal, encoded by (k141_115_13 and k141_33_197 and k141_38_128) or (k141_33_197 and k141_38_128 and k141_38_129).

Subsystem: Heavy Metal Tolerance